metacyc_16_0_correct_with_REVERSE (sthiele/pyasp): Butanoate metabolism
Organism: an organism or community that the file does not name
8 reactions.
The model file names no subsystems; reactions are grouped by the subsystem or pathway that their identifiers have in BiGG, VMH, KEGG or MetaCyc, so a group may be only a fragment of its pathway.

reaction | equation | compartment | EC | gene rule | PMID
MALEATE-HYDRATASE-RXN: (R)-Malate hydro-lyase | (R)-malate: C4H4O5 <=> H2O: H2O + maleate: C4H2O4 | CCO-CYTOSOL | - | - | -
HYDROXYBUTYRATE-DIMER-HYDROLASE-RXN: (R)-3-((R)-3-Hydroxybutanoyloxy)-butanoate hydroxybutanoylhydrolase | H2O: H2O + (R)-3-((R)-3-hydroxybutanoyloxy)-butanoate: C8H13O5 <=> H+: H + 2 (R)-3-hydroxybutanoate: C4H7O3 | CCO-CYTOSOL | - | - | -
ACETOINDEHYDROG-RXN: Acetoin:NAD+ oxidoreductase | diacetyl: C4H6O2 + NADH: C21H27N7O14P2 + H+: H => acetoin: C4H8O2 + NAD+: C21H26N7O14P2 | CCO-CYTOSOL | - | - | -
ENZRXN-161-RXN: rxn02527 | butanal: C4H8O + NADH: C21H27N7O14P2 + H+: H => n-butanol: C4H10O + NAD+: C21H26N7O14P2 | CCO-CYTOSOL | - | - | -
RXN-6903: 4-Hydroxybutanoate:NAD+ oxidoreductase | succinate semialdehyde: C4H5O3 + NAD(P)H: + H+: H => 4-hydroxybutyrate: C4H7O3 + NAD(P)+: | CCO-CYTOSOL | - | - | -
ACETOIN-RACEMASE-RXN: (R)-Acetoin racemase | (S)-acetoin: C4H8O2 <=> (R)-acetoin: C4H8O2 | CCO-CYTOSOL | - | - | -
VINYLACETYL-COA-DELTA-ISOMERASE-RXN: Vinylacetyl-CoA delta3-delta2-isomerase | vinylacetyl-CoA: C25H36N7O17P3S <=> crotonyl-CoA: C25H36N7O17P3S | CCO-CYTOSOL | - | - | -
ACETOACETATE--COA-LIGASE-RXN: Acetoacetate:CoA ligase (AMP-forming) | coenzyme A: C21H32N7O16P3S + acetoacetate: C4H5O3 + ATP: C10H12N5O13P3 <=> acetoacetyl-CoA: C25H36N7O18P3S + diphosphate: HO7P2 + AMP: C10H12N5O7P | CCO-CYTOSOL | - | - | -